metaCycRxns (SysBioChalmers/RAVEN): (R)-cysteate degradation
Organism: an organism or community that the file does not name
3 reactions.

reaction | equation | compartment | EC | gene rule | PMID
(2R)-3-sulfolactate dehydrogenase (NAD+) | (2R)-3-Sulfolactate + NAD <-> 3-Sulfopyruvate + NADH + H+ | several | 1.1.1.337 | - | 10850983, 11451450, 15758220
L-Cysteate:2-oxoglutarate aminotransferase | 2-Oxoglutarate + L-Cysteate <-> 3-Sulfopyruvate + L-Glutamate | several | 2.6.1.1 | - | -
(2R)-3-sulfolactate bisulfite-lyase (pyruvate-forming) | (2R)-3-Sulfolactate -> H+ + Pyruvate + Sulfite | several | 4.4.1.24 | - | -